biotin biosynthesis I in Serratia liquefaciens
Subsystem of Serratia_liquefaciens_S38_bc38__testmultiplegenomes_RAST_fbamodel_SEED_model (TheMEMOLab/SalmonMicrobialGenomeAtlas_SMGA), a genome-scale metabolic model of Serratia liquefaciens. It holds 8 reactions and 14 genes.
The model file names no subsystems; reactions are grouped by the subsystem or pathway that their identifiers have in BiGG, VMH, KEGG or MetaCyc, so a group may be only a fragment of its pathway.

- Malonyl-acyl-carrierprotein- + Malonyl-acp-methyl-ester <-> CO2 + ACP + 3-Ketoglutaryl-ACP-methyl-ester in the cytosol_0. 3 oxo glutaryl acp methyl ester synthase, encoded by Serratia_liquefaciens_S38_bc38__testmultiplegenomes.RAST.CDS.5073 or Serratia_liquefaciens_S38_bc38__testmultiplegenomes.RAST.CDS.4504 or Serratia_liquefaciens_S38_bc38__testmultiplegenomes.RAST.CDS.2184 or (Serratia_liquefaciens_S38_bc38__testmultiplegenomes.RAST.CDS.1048 or Serratia_liquefaciens_S38_bc38__testmultiplegenomes.RAST.CDS.1247) or Serratia_liquefaciens_S38_bc38__testmultiplegenomes.RAST.CDS.2187 or Serratia_liquefaciens_S38_bc38__testmultiplegenomes.RAST.CDS.2199.
- NADPH + H+ + 3-Ketoglutaryl-ACP-methyl-ester <-> NADP + 3-Hydroxyglutaryl-ACP-methyl-ester in the cytosol_0. 3-oxo-glutaryl-[acp] methyl ester reductase (EC 1.1.1.100), encoded by Serratia_liquefaciens_S38_bc38__testmultiplegenomes.RAST.CDS.2185 or Serratia_liquefaciens_S38_bc38__testmultiplegenomes.RAST.CDS.1050.
- 3-Hydroxyglutaryl-ACP-methyl-ester -> H2O + Enoylglutaryl-ACP-methyl-esters in the cytosol_0. RXN-11477 (EC 4.2.1.59), encoded by Serratia_liquefaciens_S38_bc38__testmultiplegenomes.RAST.CDS.4079 or Serratia_liquefaciens_S38_bc38__testmultiplegenomes.RAST.CDS.515.
- NADPH + H+ + Enoylglutaryl-ACP-methyl-esters <-> NADP + Glutaryl-ACP-methyl-esters in the cytosol_0. RXN-11478 (EC 1.3.1.10), encoded by Serratia_liquefaciens_S38_bc38__testmultiplegenomes.RAST.CDS.951.
- Malonyl-acyl-carrierprotein- + Glutaryl-ACP-methyl-esters -> CO2 + ACP + 3-Ketopimeloyl-ACP-methyl-esters in the cytosol_0. RXN-11479 (EC 2.3.1.41), encoded by Serratia_liquefaciens_S38_bc38__testmultiplegenomes.RAST.CDS.4504 or Serratia_liquefaciens_S38_bc38__testmultiplegenomes.RAST.CDS.2187 or Serratia_liquefaciens_S38_bc38__testmultiplegenomes.RAST.CDS.2199 or Serratia_liquefaciens_S38_bc38__testmultiplegenomes.RAST.CDS.2184.
- NADPH + H+ + 3-Ketopimeloyl-ACP-methyl-esters <-> NADP + 3-hydroxypimeloyl-ACP-methyl-esters in the cytosol_0. 3-oxo-pimeloyl-[acp] methyl ester reductase (EC 1.1.1.100), encoded by Serratia_liquefaciens_S38_bc38__testmultiplegenomes.RAST.CDS.1877 or Serratia_liquefaciens_S38_bc38__testmultiplegenomes.RAST.CDS.2185 or Serratia_liquefaciens_S38_bc38__testmultiplegenomes.RAST.CDS.1050.
- 3-hydroxypimeloyl-ACP-methyl-esters -> H2O + Enoylpimeloyl-ACP-methyl-esters in the cytosol_0. RXN-11481 (EC 4.2.1.59), encoded by Serratia_liquefaciens_S38_bc38__testmultiplegenomes.RAST.CDS.515 or Serratia_liquefaciens_S38_bc38__testmultiplegenomes.RAST.CDS.4079.
- 2 S-Adenosyl-L-methionine + L-Cysteine + Dethiobiotin -> L-Alanine + 2 L-Methionine + BIOT + 2 5'-Deoxyadenosine in the cytosol_0. biotin synthase (EC 2.8.1.6), encoded by Serratia_liquefaciens_S38_bc38__testmultiplegenomes.RAST.CDS.1722.